One subsystem of MGYG000314508.gff (ParkinsonLab/ChickenGIT_modeling), a genome-scale metabolic model of an organism or community that the file does not name: 3 reactions and 1 gene.
The model file names no subsystems; reactions are grouped by the subsystem or pathway that their identifiers have in BiGG, VMH, KEGG or MetaCyc, so a group may be only a fragment of its pathway.

1. Deoxyguanosine:orthophosphate ribosyltransferase, EC 2.4.2.2, 2.4.2.4
   Phosphate + Deoxyguanosine <-> deoxyribose-1-phosphate + Guanine  (cytosol)
   Genes: MGYG000314508_31_13552_14802

2. deoxyuridine:orthophosphate 2-deoxy-D-ribosyltransferase, EC 2.4.2.2, 2.4.2.4
   Phosphate + Deoxyuridine <-> Uracil + deoxyribose-1-phosphate  (cytosol)
   Genes: MGYG000314508_31_13552_14802

3. Deoxyinosine:orthophosphate ribosyltransferase, EC 2.4.2.2, 2.4.2.4
   Phosphate + Deoxyinosine <-> deoxyribose-1-phosphate + HYXN  (cytosol)
   Genes: MGYG000314508_31_13552_14802

Subsystem: fluoroacetate and fluorothreonine biosynthesis